Fatty acid metabolism - Mannheimia haemolytica USDA-ARS-USMARC-183
KEGG pathway mhq01212
Organism: Mannheimia haemolytica USDA-ARS-USMARC-183 (Prokaryotes > Bacteria > other Gammaproteobacteria > Mannheimia)
Projected from a reference pathway through KEGG orthologs, so not all of it need apply to this organism.
Class: Pathway map

Fatty acid biosynthesis, elongation (module M00083, complete in this genome):
(1) Acetyl-[acyl-carrier protein] + Malonyl-[acyl-carrier protein] => Acetoacetyl-[acp]. Acetyl-[acyl-carrier protein] + Malonyl-[acyl-carrier protein] <=> Acetoacetyl-[acp] + CO2 + Acyl-carrier protein (R04355, EC 2.3.1.179, 2.3.1.41). Catalysed by 3-oxoacyl-[acyl-carrier-protein] synthase I: D650_6880; 3-oxoacyl-[acyl-carrier-protein] synthase II: D650_2190.
(2) Acetoacetyl-[acp] => (3R)-3-Hydroxybutanoyl-[acyl-carrier protein]. (3R)-3-Hydroxybutanoyl-[acyl-carrier protein] + NADP+ <=> Acetoacetyl-[acp] + NADPH + H+ (R04533, EC 1.1.1.100). Catalysed by 3-oxoacyl-[acyl-carrier protein] reductase: D650_2180, fabG (D650_3580).
(3) (3R)-3-Hydroxybutanoyl-[acyl-carrier protein] => But-2-enoyl-[acyl-carrier protein]. (3R)-3-Hydroxybutanoyl-[acyl-carrier protein] <=> But-2-enoyl-[acyl-carrier protein] + H2O (R04428, EC 4.2.1.59). Catalysed by 3-hydroxyacyl-[acyl-carrier protein] dehydratase / trans-2-decenoyl-[acyl-carrier protein] isomerase: D650_2010; 3-hydroxyacyl-[acyl-carrier-protein] dehydratase: fabZ (D650_17540).
(4) But-2-enoyl-[acyl-carrier protein] => Butyryl-[acp]. Butyryl-[acp] + NAD+ <=> But-2-enoyl-[acyl-carrier protein] + NADH + H+ (R04429, EC 1.3.1.9). Catalysed by enoyl-[acyl-carrier protein] reductase I: D650_12560. Alternatively: Butyryl-[acp] + NADP+ <=> But-2-enoyl-[acyl-carrier protein] + NADPH + H+ (R04430, EC 1.3.1.10). Catalysed by enoyl-[acyl-carrier protein] reductase I: D650_12560.
(5) Butyryl-[acp] + Malonyl-[acyl-carrier protein] => 3-Oxohexanoyl-[acp]. Butyryl-[acp] + Malonyl-[acyl-carrier protein] <=> 3-Oxohexanoyl-[acp] + CO2 + Acyl-carrier protein (R04952, EC 2.3.1.179, 2.3.1.41). Catalysed by 3-oxoacyl-[acyl-carrier-protein] synthase I: D650_6880; 3-oxoacyl-[acyl-carrier-protein] synthase II: D650_2190.
(6) 3-Oxohexanoyl-[acp] => (3R)-3-Hydroxyhexanoyl-[acyl-carrier protein]. (3R)-3-Hydroxyhexanoyl-[acyl-carrier protein] + NADP+ <=> 3-Oxohexanoyl-[acp] + NADPH + H+ (R04953, EC 1.1.1.100). Catalysed by 3-oxoacyl-[acyl-carrier protein] reductase: D650_2180, fabG.
(7) (3R)-3-Hydroxyhexanoyl-[acyl-carrier protein] => trans-Hex-2-enoyl-[acp]. (3R)-3-Hydroxyhexanoyl-[acyl-carrier protein] <=> trans-Hex-2-enoyl-[acp] + H2O (R04954, EC 4.2.1.59). Catalysed by 3-hydroxyacyl-[acyl-carrier protein] dehydratase / trans-2-decenoyl-[acyl-carrier protein] isomerase: D650_2010; 3-hydroxyacyl-[acyl-carrier-protein] dehydratase: fabZ.
(8) trans-Hex-2-enoyl-[acp] => Hexanoyl-[acp]. Hexanoyl-[acp] + NAD+ <=> trans-Hex-2-enoyl-[acp] + NADH + H+ (R04955, EC 1.3.1.9). Catalysed by enoyl-[acyl-carrier protein] reductase I: D650_12560. Alternatively: Hexanoyl-[acp] + NADP+ <=> trans-Hex-2-enoyl-[acp] + NADPH + H+ (R04956, EC 1.3.1.10). Catalysed by enoyl-[acyl-carrier protein] reductase I: D650_12560.
(9) Hexanoyl-[acp] + Malonyl-[acyl-carrier protein] => 3-Oxooctanoyl-[acp]. Hexanoyl-[acp] + Malonyl-[acyl-carrier protein] <=> 3-Oxooctanoyl-[acp] + CO2 + Acyl-carrier protein (R04957, EC 2.3.1.179, 2.3.1.41). Catalysed by 3-oxoacyl-[acyl-carrier-protein] synthase I: D650_6880; 3-oxoacyl-[acyl-carrier-protein] synthase II: D650_2190.
(10) 3-Oxooctanoyl-[acp] => (3R)-3-Hydroxyoctanoyl-[acyl-carrier protein]. (3R)-3-Hydroxyoctanoyl-[acyl-carrier protein] + NADP+ <=> 3-Oxooctanoyl-[acp] + NADPH + H+ (R04536, EC 1.1.1.100). Catalysed by 3-oxoacyl-[acyl-carrier protein] reductase: D650_2180, fabG.
(11) (3R)-3-Hydroxyoctanoyl-[acyl-carrier protein] => trans-Oct-2-enoyl-[acp]. (3R)-3-Hydroxyoctanoyl-[acyl-carrier protein] <=> trans-Oct-2-enoyl-[acp] + H2O (R04537, EC 4.2.1.59). Catalysed by 3-hydroxyacyl-[acyl-carrier protein] dehydratase / trans-2-decenoyl-[acyl-carrier protein] isomerase: D650_2010; 3-hydroxyacyl-[acyl-carrier-protein] dehydratase: fabZ.
(12) trans-Oct-2-enoyl-[acp] => Octanoyl-[acp]. Octanoyl-[acp] + NAD+ <=> trans-Oct-2-enoyl-[acp] + NADH + H+ (R04958, EC 1.3.1.9). Catalysed by enoyl-[acyl-carrier protein] reductase I: D650_12560. Alternatively: Octanoyl-[acp] + NADP+ <=> trans-Oct-2-enoyl-[acp] + NADPH + H+ (R04959, EC 1.3.1.10). Catalysed by enoyl-[acyl-carrier protein] reductase I: D650_12560.
(13) Octanoyl-[acp] + Malonyl-[acyl-carrier protein] => 3-Oxodecanoyl-[acp]. Octanoyl-[acp] + Malonyl-[acyl-carrier protein] <=> 3-Oxodecanoyl-[acp] + CO2 + Acyl-carrier protein (R04960, EC 2.3.1.179, 2.3.1.41). Catalysed by 3-oxoacyl-[acyl-carrier-protein] synthase I: D650_6880; 3-oxoacyl-[acyl-carrier-protein] synthase II: D650_2190.
(14) 3-Oxodecanoyl-[acp] => (3R)-3-Hydroxydecanoyl-[acyl-carrier protein]. (3R)-3-Hydroxydecanoyl-[acyl-carrier protein] + NADP+ <=> 3-Oxodecanoyl-[acp] + NADPH (R04534, EC 1.1.1.100). Catalysed by 3-oxoacyl-[acyl-carrier protein] reductase: D650_2180, fabG.
(15) (3R)-3-Hydroxydecanoyl-[acyl-carrier protein] => trans-Dec-2-enoyl-[acp]. (3R)-3-Hydroxydecanoyl-[acyl-carrier protein] <=> trans-Dec-2-enoyl-[acp] + H2O (R04535, EC 4.2.1.59). Catalysed by 3-hydroxyacyl-[acyl-carrier protein] dehydratase / trans-2-decenoyl-[acyl-carrier protein] isomerase: D650_2010; 3-hydroxyacyl-[acyl-carrier-protein] dehydratase: fabZ.
(16) trans-Dec-2-enoyl-[acp] => Decanoyl-[acp]. Decanoyl-[acp] + NAD+ <=> trans-Dec-2-enoyl-[acp] + NADH + H+ (R04961, EC 1.3.1.9). Catalysed by enoyl-[acyl-carrier protein] reductase I: D650_12560. Alternatively: Decanoyl-[acp] + NADP+ <=> trans-Dec-2-enoyl-[acp] + NADPH + H+ (R04962, EC 1.3.1.10). Catalysed by enoyl-[acyl-carrier protein] reductase I: D650_12560.
(17) Decanoyl-[acp] + Malonyl-[acyl-carrier protein] => 3-Oxododecanoyl-[acp]. Decanoyl-[acp] + Malonyl-[acyl-carrier protein] <=> 3-Oxododecanoyl-[acp] + CO2 + Acyl-carrier protein (R04963, EC 2.3.1.179, 2.3.1.41). Catalysed by 3-oxoacyl-[acyl-carrier-protein] synthase I: D650_6880; 3-oxoacyl-[acyl-carrier-protein] synthase II: D650_2190.
(18) 3-Oxododecanoyl-[acp] => (3R)-3-Hydroxydodecanoyl-[acyl-carrier protein]. (3R)-3-Hydroxydodecanoyl-[acyl-carrier protein] + NADP+ <=> 3-Oxododecanoyl-[acp] + NADPH + H+ (R04964, EC 1.1.1.100). Catalysed by 3-oxoacyl-[acyl-carrier protein] reductase: D650_2180, fabG.
(19) (3R)-3-Hydroxydodecanoyl-[acyl-carrier protein] => trans-Dodec-2-enoyl-[acp]. (3R)-3-Hydroxydodecanoyl-[acyl-carrier protein] <=> trans-Dodec-2-enoyl-[acp] + H2O (R04965, EC 4.2.1.59). Catalysed by 3-hydroxyacyl-[acyl-carrier protein] dehydratase / trans-2-decenoyl-[acyl-carrier protein] isomerase: D650_2010; 3-hydroxyacyl-[acyl-carrier-protein] dehydratase: fabZ.
(20) trans-Dodec-2-enoyl-[acp] => Dodecanoyl-[acyl-carrier protein]. Dodecanoyl-[acyl-carrier protein] + NAD+ <=> trans-Dodec-2-enoyl-[acp] + NADH + H+ (R04724, EC 1.3.1.9). Catalysed by enoyl-[acyl-carrier protein] reductase I: D650_12560. Alternatively: Dodecanoyl-[acyl-carrier protein] + NADP+ <=> trans-Dodec-2-enoyl-[acp] + NADPH + H+ (R04725, EC 1.3.1.10). Catalysed by enoyl-[acyl-carrier protein] reductase I: D650_12560.
(21) Dodecanoyl-[acyl-carrier protein] + Malonyl-[acyl-carrier protein] => 3-Oxotetradecanoyl-[acp]. Dodecanoyl-[acyl-carrier protein] + Malonyl-[acyl-carrier protein] <=> 3-Oxotetradecanoyl-[acp] + CO2 + Acyl-carrier protein (R04726, EC 2.3.1.179, 2.3.1.41). Catalysed by 3-oxoacyl-[acyl-carrier-protein] synthase I: D650_6880; 3-oxoacyl-[acyl-carrier-protein] synthase II: D650_2190.
(22) 3-Oxotetradecanoyl-[acp] => (3R)-3-Hydroxytetradecanoyl-[acyl-carrier protein]. (3R)-3-Hydroxytetradecanoyl-[acyl-carrier protein] + NADP+ <=> 3-Oxotetradecanoyl-[acp] + NADPH + H+ (R04566, EC 1.1.1.100). Catalysed by 3-oxoacyl-[acyl-carrier protein] reductase: D650_2180, fabG.
(23) (3R)-3-Hydroxytetradecanoyl-[acyl-carrier protein] => trans-Tetradec-2-enoyl-[acp]. (3R)-3-Hydroxytetradecanoyl-[acyl-carrier protein] <=> trans-Tetradec-2-enoyl-[acp] + H2O (R04568, EC 4.2.1.59). Catalysed by 3-hydroxyacyl-[acyl-carrier protein] dehydratase / trans-2-decenoyl-[acyl-carrier protein] isomerase: D650_2010; 3-hydroxyacyl-[acyl-carrier-protein] dehydratase: fabZ.
(24) trans-Tetradec-2-enoyl-[acp] => Tetradecanoyl-[acp]. Tetradecanoyl-[acp] + NAD+ <=> trans-Tetradec-2-enoyl-[acp] + NADH + H+ (R04966, EC 1.3.1.9). Catalysed by enoyl-[acyl-carrier protein] reductase I: D650_12560. Alternatively: Tetradecanoyl-[acp] + NADP+ <=> trans-Tetradec-2-enoyl-[acp] + NADPH + H+ (R04967, EC 1.3.1.10). Catalysed by enoyl-[acyl-carrier protein] reductase I: D650_12560.
(25) Tetradecanoyl-[acp] + Malonyl-[acyl-carrier protein] => 3-Oxohexadecanoyl-[acp]. Tetradecanoyl-[acp] + Malonyl-[acyl-carrier protein] <=> 3-Oxohexadecanoyl-[acp] + CO2 + Acyl-carrier protein (R04968, EC 2.3.1.179, 2.3.1.41). Catalysed by 3-oxoacyl-[acyl-carrier-protein] synthase I: D650_6880; 3-oxoacyl-[acyl-carrier-protein] synthase II: D650_2190.
(26) 3-Oxohexadecanoyl-[acp] => (3R)-3-Hydroxypalmitoyl-[acyl-carrier protein]. (3R)-3-Hydroxypalmitoyl-[acyl-carrier protein] + NADP+ <=> 3-Oxohexadecanoyl-[acp] + NADPH + H+ (R04543, EC 1.1.1.100). Catalysed by 3-oxoacyl-[acyl-carrier protein] reductase: D650_2180, fabG.
(27) (3R)-3-Hydroxypalmitoyl-[acyl-carrier protein] => trans-Hexadec-2-enoyl-[acp]. (3R)-3-Hydroxypalmitoyl-[acyl-carrier protein] <=> trans-Hexadec-2-enoyl-[acp] + H2O (R04544, EC 4.2.1.59). Catalysed by 3-hydroxyacyl-[acyl-carrier protein] dehydratase / trans-2-decenoyl-[acyl-carrier protein] isomerase: D650_2010; 3-hydroxyacyl-[acyl-carrier-protein] dehydratase: fabZ.
(28) trans-Hexadec-2-enoyl-[acp] => Hexadecanoyl-[acp]. Hexadecanoyl-[acp] + NAD+ <=> trans-Hexadec-2-enoyl-[acp] + NADH + H+ (R04969, EC 1.3.1.9). Catalysed by enoyl-[acyl-carrier protein] reductase I: D650_12560. Alternatively: Hexadecanoyl-[acp] + NADP+ <=> trans-Hexadec-2-enoyl-[acp] + NADPH + H+ (R04970, EC 1.3.1.10). Catalysed by enoyl-[acyl-carrier protein] reductase I: D650_12560.

Fatty acid biosynthesis, initiation (module M00082, complete in this genome):
(1) Acetyl-CoA => Malonyl-CoA. ATP + Acetyl-CoA + HCO3- <=> ADP + Orthophosphate + Malonyl-CoA (R00742, EC 6.4.1.2). Catalysed by acetyl-CoA carboxylase, biotin carboxylase subunit: accC (D650_25520); acetyl-CoA carboxylase carboxyl transferase subunit alpha: D650_1900; acetyl-CoA carboxylase carboxyl transferase subunit beta: D650_11590; acetyl-CoA carboxylase biotin carboxyl carrier protein: accB (D650_25510).
(2) Malonyl-CoA => Malonyl-[acyl-carrier protein]. Malonyl-CoA + Acyl-carrier protein <=> CoA + Malonyl-[acyl-carrier protein] (R01626, EC 2.3.1.39). Catalysed by [acyl-carrier-protein] S-malonyltransferase: fabD (D650_3600).
(3) From the substrate of step 1: Acetyl-CoA => Acetyl-[acyl-carrier protein]. Reaction R01624. No gene is listed for this step.
(4) Acetyl-[acyl-carrier protein] + Malonyl-[acyl-carrier protein] => Acetoacetyl-[acp]. Reaction R04355 (D650_6880, D650_2190), as in step 1 of module M00083.
Alternative to steps 3-4: Acetyl-CoA + Malonyl-[acyl-carrier protein] => Acetoacetyl-[acp]. Acetyl-CoA + Malonyl-[acyl-carrier protein] <=> Acetoacetyl-[acp] + CoA + CO2 (R10707, EC 2.3.1.180). Catalysed by 3-oxoacyl-[acyl-carrier-protein] synthase III: D650_2230, D650_3890.

Further reactions:
Hexadecanoic acid => Palmitoyl-CoA. ATP + Hexadecanoic acid + CoA <=> AMP + Palmitoyl-CoA + Diphosphate (R01280, EC 6.2.1.3). Catalysed by long-chain-fatty-acid---CoA ligase: D650_19130, D650_7370.
Hexadecanoyl-[acp] => 3-Oxostearoyl-[acp]. Hexadecanoyl-[acp] + Malonyl-[acyl-carrier protein] <=> 3-Oxostearoyl-[acp] + Acyl-carrier protein + CO2 (R07762, EC 2.3.1.179, 2.3.1.41). Catalysed by 3-oxoacyl-[acyl-carrier-protein] synthase I: D650_6880; 3-oxoacyl-[acyl-carrier-protein] synthase II: D650_2190.
3-Oxostearoyl-[acp] => (3R)-3-Hydroxyoctadecanoyl-[acyl-carrier protein]. 3-Oxostearoyl-[acp] + NADPH + H+ <=> (3R)-3-Hydroxyoctadecanoyl-[acyl-carrier protein] + NADP+ (R07763, EC 1.1.1.100). Catalysed by 3-oxoacyl-[acyl-carrier protein] reductase: D650_2180, fabG.
(3R)-3-Hydroxyoctadecanoyl-[acyl-carrier protein] => (2E)-Octadecenoyl-[acp]. (3R)-3-Hydroxyoctadecanoyl-[acyl-carrier protein] <=> (2E)-Octadecenoyl-[acp] + H2O (R07764, EC 2.3.1.-, 4.2.1.-). Catalysed by 3-hydroxyacyl-[acyl-carrier-protein] dehydratase: fabZ.
(2E)-Octadecenoyl-[acp] => Octadecanoyl-[acyl-carrier protein]. (2E)-Octadecenoyl-[acp] + NADH + H+ <=> Octadecanoyl-[acyl-carrier protein] + NAD+ (R07765, EC 1.3.1.9). Catalysed by enoyl-[acyl-carrier protein] reductase I: D650_12560.

Modules complete in this genome:
beta-Oxidation, acyl-CoA synthesis (M00086)
Fatty acid biosynthesis, initiation (M00082)
Fatty acid biosynthesis, elongation (M00083)

Related pathways:
Citrate cycle (TCA cycle)
